De Novo Triacylglycerol Biosynthesis TG(14:1(9Z)/18:2(9Z,12Z)/22:5(4Z,7Z,10Z,13Z,16Z)) (SMP0088541, PW089560)

Organism: Rattus norvegicus
Category: Metabolic

Summary:
A triglyceride (TG, triacylglycerol, TAG, or triacylglyceride) is an ester derived from glycerol and three fatty acids. Triglycerides are the main constituents of body fat in humans and other animals, as well as vegetable fat. They are also present in the blood to enable the bidirectional transference of adipose fat and blood glucose from the liver, and are a major component of human skin oils (Wikipedia). De novo biosynthesis of triglycerides is also known as the phosphatidic acid pathway, and it is mainly associated with the liver and adipose tissue. All membrane-localized enzymes are coloured dark green in the image. First, dihydroxyacetone phosphate (or glycerone phosphate) from glycolysis is used by the cytosolic enzyme glycerol-3-phosphate dehydrogenase [NAD(+)] to synthesize sn-glycerol 3-phosphate. Second, the mitochondrial outer membrane enzyme glycerol-3-phosphate acyltransferase esterifies an acyl-group to the sn-1 position of sn-glycerol 3-phosphate to form 1-acyl-sn-glycerol 3-phosphate (lysophosphatidic acid or LPA). The next three steps are localized to the endoplasmic reticulum membrane. The enzyme 1-acyl-sn-glycerol-3-phosphate acyltransferase converts LPA into phosphatidic acid (1,2-diacyl-sn-glycerol 3-phosphate) by esterifying an acyl-group to the sn-2 position of the glycerol backbone. Next, magnesium-dependent phosphatidate phosphatase catalyzes the conversion of phosphatidic acid into diacylglycerol. Last, the enzyme diacylglycerol O-acyltransferase synthesizes triacylglycerol from diacylglycerol and a fatty acyl-CoA.

Reactions and transport:
1. NADH + Dihydroxyacetone phosphate + Hydrogen Ion => NAD + Glycerol 3-phosphate; catalysed by Glycerol-3-phosphate dehydrogenase [NAD(+)], cytoplasmic (Gpd1l)
2. Myristoleoyl-CoA + Glycerol 3-phosphate => Coenzyme A + LPA(14:1(9Z)/0:0); catalysed by Glycerol-3-phosphate acyltransferase 2, mitochondrial (Gpat2)
3. Transport: LPA(14:1(9Z)/0:0) [Mitochondrial Outer Membrane] => LPA(14:1(9Z)/0:0) [Endoplasmic Reticulum Membrane]
4. Linoleoyl-CoA + LPA(14:1(9Z)/0:0) => Coenzyme A + PA(14:1(9Z)/18:2(9Z,12Z)); catalysed by 1-acylglycerol-3-phosphate O-acyltransferase 1
5. Water + PA(14:1(9Z)/18:2(9Z,12Z)) => DG(14:1(9Z)/18:2(9Z,12Z)/0:0) + Phosphate; catalysed by Lipin 2
6. Osbondoyl-CoA + DG(14:1(9Z)/18:2(9Z,12Z)/0:0) => Coenzyme A + TG(14:1(9Z)/18:2(9Z,12Z)/22:5(4Z,7Z,10Z,13Z,16Z)); catalysed by Diacylglycerol O-acyltransferase (Dgat1)

Linked pathways:
Glycolysis via Dihydroxyacetone phosphate

Proteins:
Glycerol-3-phosphate dehydrogenase [NAD(+)] (Gpd1l, D3ZAP9); Glycerol-3-phosphate acyltransferase 2, mitochondrial (Gpat2, D3ZI76); 1-acylglycerol-3-phosphate O-acyltransferase 1; Lipin 2; Diacylglycerol O-acyltransferase 1 (Dgat1, Q9ERM3)

Metabolites:
Coenzyme A; DG(14:1(9Z)/18:2(9Z,12Z)/0:0); Dihydroxyacetone phosphate; Glycerol 3-phosphate; Hydrogen Ion; LPA(14:1(9Z)/0:0); Linoleoyl-CoA; Myristoleoyl-CoA; NAD; NADH; Osbondoyl-CoA; PA(14:1(9Z)/18:2(9Z,12Z)); Phosphate; TG(14:1(9Z)/18:2(9Z,12Z)/22:5(4Z,7Z,10Z,13Z,16Z)); Water